# De Novo Triacylglycerol Biosynthesis TG(19:0/i-22:0/i-22:0) (SMP0105358, PW106399)

Organism: Rattus norvegicus
Category: Metabolic

## Summary
A triglyceride (TG, triacylglycerol, TAG, or triacylglyceride) is an ester derived from glycerol and three fatty acids. Triglycerides are the main constituents of body fat in humans and other animals, as well as vegetable fat. They are also present in the blood to enable the bidirectional transference of adipose fat and blood glucose from the liver, and are a major component of human skin oils (Wikipedia). De novo biosynthesis of triglycerides is also known as the phosphatidic acid pathway, and it is mainly associated with the liver and adipose tissue. All membrane-localized enzymes are coloured dark green in the image. First, dihydroxyacetone phosphate (or glycerone phosphate) from glycolysis is used by the cytosolic enzyme glycerol-3-phosphate dehydrogenase [NAD(+)] to synthesize sn-glycerol 3-phosphate. Second, the mitochondrial outer membrane enzyme glycerol-3-phosphate acyltransferase esterifies an acyl-group to the sn-1 position of sn-glycerol 3-phosphate to form 1-acyl-sn-glycerol 3-phosphate (lysophosphatidic acid or LPA). The next three steps are localized to the endoplasmic reticulum membrane. The enzyme 1-acyl-sn-glycerol-3-phosphate acyltransferase converts LPA into phosphatidic acid (1,2-diacyl-sn-glycerol 3-phosphate) by esterifying an acyl-group to the sn-2 position of the glycerol backbone. Next, magnesium-dependent phosphatidate phosphatase catalyzes the conversion of phosphatidic acid into diacylglycerol. Last, the enzyme diacylglycerol O-acyltransferase synthesizes triacylglycerol from diacylglycerol and a fatty acyl-CoA.

## Steps
1. NADH + Dihydroxyacetone phosphate + Hydrogen Ion => NAD + Glycerol 3-phosphate; catalysed by Glycerol-3-phosphate dehydrogenase [NAD(+)], cytoplasmic (Gpd1l)
2. Nonadecanoyl-CoA + Glycerol 3-phosphate => Coenzyme A + LPA(19:0/0:0); catalysed by Glycerol-3-phosphate acyltransferase 2, mitochondrial (Gpat2)
3. Transport: LPA(19:0/0:0) [Mitochondrial Outer Membrane] => LPA(19:0/0:0) [Endoplasmic Reticulum Membrane]
4. Isodocosanoyl-CoA + LPA(19:0/0:0) => Coenzyme A + PA(19:0/i-22:0); catalysed by 1-acylglycerol-3-phosphate O-acyltransferase 1
5. PA(19:0/i-22:0) + Water => DG(19:0/i-22:0/0:0) + Phosphate; catalysed by Lipin 2
6. DG(19:0/i-22:0/0:0) + Isodocosanoyl-CoA => Coenzyme A + TG(19:0/i-22:0/i-22:0); catalysed by Diacylglycerol O-acyltransferase (Dgat1)

## Linked pathways
Glycolysis via Dihydroxyacetone phosphate

## Proteins
Glycerol-3-phosphate dehydrogenase [NAD(+)] (Gpd1l, D3ZAP9); Glycerol-3-phosphate acyltransferase 2, mitochondrial (Gpat2, D3ZI76); 1-acylglycerol-3-phosphate O-acyltransferase 1; Lipin 2; Diacylglycerol O-acyltransferase 1 (Dgat1, Q9ERM3)

## Metabolites
Coenzyme A; DG(19:0/i-22:0/0:0); Dihydroxyacetone phosphate; Glycerol 3-phosphate; Hydrogen Ion; Isodocosanoyl-CoA; LPA(19:0/0:0); NAD; NADH; Nonadecanoyl-CoA; PA(19:0/i-22:0); Phosphate; TG(19:0/i-22:0/i-22:0); Water